Gut microbiome atlas model msp_0307: Starch and sucrose metabolism
Organism: Dorea longicatena 1 (metagenomic species pangenome msp_0307)
19 reactions.
The model file names no subsystems; reactions are grouped by the subsystem or pathway that their identifiers have in BiGG, VMH, KEGG or MetaCyc, so a group may be only a fragment of its pathway.

1. beta-D-Glucoside glucohydrolase (rxn00020), EC 3.2.1.21
   H2O + CELB => 2 beta-D-Glucose  (cytosol)

2. 1,4-beta-D-Glucan glucohydrolase (rxn00222), EC 3.2.1.74, 3.2.1.21
   H2O + CELB => 2 D-Glucose  (cytosol)

3. alpha,alpha-Trehalose:orthophosphate beta-D-glucosyltransferase (rxn01966), EC 2.4.1.64
   Phosphate + H+ + TRHL <=> D-Glucose + beta-D-Glucose 1-phosphate  (cytosol)

4. Amylomaltase (maltotriose) (rxn08126), EC 2.4.1.25
   Maltose + Amylotriose <=> D-Glucose + Maltotetraose  (cytosol)

5. Amylomaltase (maltotetraose) (rxn08127), EC 2.4.1.25
   Maltose + Maltotetraose <=> D-Glucose + Maltopentaose  (cytosol)

6. Amylomaltase (maltopentaose) (rxn08128), EC 2.4.1.25
   Maltose + Maltopentaose <=> D-Glucose + Maltohexaose  (cytosol)

7. beta-D-Glucose 1-phosphate 1,6-phosphomutase (rxn01967), EC 5.4.2.6
   beta-D-Glucose 1-phosphate <=> beta-D-Glucose 6-phosphate  (cytosol)

8. Sucrose:orthophosphate alpha-D-glucosyltransferase (rxn00577), EC 2.4.1.7
   Phosphate + H+ + Sucrose <=> D-Fructose + Glucose-1-phosphate  (cytosol)

9. ATP:alpha-D-glucose-1-phosphate adenyltransferase (rxn00695), EC 2.7.7.27
   ATP + Glucose-1-phosphate <=> PPi + ADPglucose  (cytosol)

10. 1,4-alpha-D-Glucan:orthophosphate alpha-D-glucosyltransferase (rxn06096), EC 2.4.1.1
   Phosphate + H+ + Starch <=> Glucose-1-phosphate + Amylose  (cytosol)

11. UDP-D-glucuronate carboxy-lyase (rxn01007), EC 4.1.1.35
   H+ + UDPglucuronate <=> CO2 + UDP-xylose  (cytosol)

12. Protein-N(pai)-phosphohistidine:sugar N(pai)-phosphotransferase (rxn05899), EC 2.7.1.69
   H+ + Sucrose + Protein N-pros-phosphohistidine => 6-Phosphosucrose + Protein histidine  (cytosol)

13. Sucrose 6-phosphate fructohydrolase (rxn02760), EC 3.2.1.26
   H2O + 6-Phosphosucrose => D-glucose-6-phosphate + D-Fructose  (cytosol)

14. Cyclomaltodextrin dextrin-hydrolase (decyclizing) (rxn06316), EC 3.2.1.54
   H2O + Cyclomaltodextrin => Maltodextrin  (cytosol)

15. D-Glucoside glucohydrolase (rxn06403), EC 3.2.1.21
   H2O + D-Glucoside => D-Glucose + ROH  (cytosol)

16. rxn11965, EC 2.7.1.69
   H+ + TRHL + Protein N-pros-phosphohistidine => Trehalose 6-phosphate + Protein histidine  (cytosol)

17. 1,4-alpha-D-Glucan maltohydrolase (rxn06097), EC 3.2.1.2
   Starch => 4 D-Glucose + Maltose  (cytosol)

18. alpha-D-Glucoside glucohydrolase (rxn00022), EC 3.2.1.20
   H2O + Maltose => 2 D-Glucose  (cytosol)

19. Protein-N(pai)-phosphohistidine:sugar N(pai)-phosphotransferase (rxn06592), EC 2.7.1.69
   H+ + Maltose + Protein N-pros-phosphohistidine => maltose-6-phosphate + Protein histidine  (cytosol)